One subsystem of DP (cumbof/muODE), a genome-scale metabolic model of an organism or community that the file does not name: 3 reactions and 5 genes.

1. ATP:acetate phosphotransferase, EC 2.7.2.1
   ATP + Acetate ⇌ ADP + Acetylphosphate  (cytosol)
   Genes: DS996359_1_374

2. ATP:propanoate phosphotransferase, EC 2.7.2.15, 2.7.2.1
   ATP + Propionate ⇌ ADP + Propionyl phosphate  (cytosol)
   Genes: DS996359_1_374

3. acetyl-phosphate ammonia:thioredoxin disulfide oxidoreductase(glycine-forming), EC 1.21.4.2
   Phosphate + H+ + Glycine + trdrd → H2O + NH3 + Acetylphosphate + trdox  (cytosol)
   Genes: (DS996359_1_687 or DS996359_1_688) and (DS996359_1_692 or DS996359_1_693)

Genes: DS996359_1_374, DS996359_1_687, DS996359_1_688, DS996359_1_692, DS996359_1_693

Subsystem: glycine degradation (Stickland reaction)